Pathway: Biosynthesis of secondary metabolites - Aerophototrophica crusticola (part 2 of 2)
KEGG pathway acru01110
Organism: Aerophototrophica crusticola (Prokaryotes > Bacteria > Alphaproteobacteria > Aerophototrophica)
Projected from a reference pathway through KEGG orthologs, so not all of it need apply to this organism.
Only part of this genome's gene assignments is listed here.

## Further reactions
- L-Histidine => Hercynine. L-Histidine + 3 S-Adenosyl-L-methionine + H+ <=> Hercynine + 3 S-Adenosyl-L-homocysteine (R01169, EC 2.1.1.44). Catalysed by L-histidine Nalpha-methyltransferase: egtD (HHL28_07680).
- trans,trans-Farnesyl diphosphate <=> di-trans,poly-cis-Undecaprenyl diphosphate. trans,trans-Farnesyl diphosphate + 8 Isopentenyl diphosphate <=> di-trans,poly-cis-Undecaprenyl diphosphate + 8 Diphosphate (R06447, EC 2.5.1.31). Catalysed by undecaprenyl diphosphate synthase: HHL28_06430.
- Acyl-carrier protein + Malonyl-CoA <=> Malonyl-[acyl-carrier protein]. Malonyl-CoA + Acyl-carrier protein <=> CoA + Malonyl-[acyl-carrier protein] (R01626, EC 2.3.1.39). Catalysed by [acyl-carrier-protein] S-malonyltransferase: fabD (HHL28_04285).
- Acetyl-CoA <=> Malonyl-CoA. ATP + Acetyl-CoA + HCO3- <=> ADP + Orthophosphate + Malonyl-CoA (R00742, EC 6.4.1.2). Catalysed by acetyl-CoA carboxylase, biotin carboxylase subunit: accC (HHL28_07520); acetyl-CoA carboxylase biotin carboxyl carrier protein: accB (HHL28_07515).
- Malonyl-CoA <=> Dodecanoyl-[acyl-carrier protein]. Malonyl-CoA + Acetyl-CoA <=> Dodecanoyl-[acyl-carrier protein] (R11671). Catalysed by 3-oxoacyl-[acyl-carrier protein] reductase: fabG (HHL28_04290); enoyl-[acyl-carrier protein] reductase I: fabI (HHL28_09495); [acyl-carrier-protein] S-malonyltransferase: fabD.
- Pyruvate <=> Acetyl-CoA. Pyruvate + CoA + NAD+ <=> Acetyl-CoA + CO2 + NADH + H+ (R00209, EC 1.2.1.104). Catalysed by pyruvate dehydrogenase E1 component subunit alpha: pdhA (HHL28_06965); dihydrolipoyl dehydrogenase: lpdA.
- Chloroxanthin <=> 3,4-Dihydrospheroidene. Chloroxanthin + S-Adenosyl-L-methionine <=> 3,4-Dihydrospheroidene + S-Adenosyl-L-homocysteine (R07533, EC 2.1.1.210). Catalysed by demethylspheroidene O-methyltransferase: HHL28_17370.
- Demethylspheroidene <=> Spheroidene. Demethylspheroidene + S-Adenosyl-L-methionine <=> Spheroidene + S-Adenosyl-L-homocysteine (R07535, EC 2.1.1.210). Catalysed by demethylspheroidene O-methyltransferase: HHL28_17370.
- Menaquinone <=> Menaquinol. Menaquinone + H+ + NADH <=> Menaquinol + NAD+ (R02964, EC 1.6.5.2). Catalysed by NAD(P)H dehydrogenase (quinone): wrbA (HHL28_09645).
- Phylloquinol <=> Phylloquinone. Phylloquinone + NADH + H+ <=> Phylloquinol + NAD+ (R03816, EC 1.6.5.2). Catalysed by NAD(P)H dehydrogenase (quinone): wrbA.
- 2-Oxoglutarate <=> Succinyl-CoA. 2-Oxoglutarate + CoA + NAD+ <=> Succinyl-CoA + CO2 + NADH + H+ (R08549, EC 1.2.1.105). Catalysed by dihydrolipoyl dehydrogenase: lpdA; 2-oxoglutarate dehydrogenase E2 component (dihydrolipoamide succinyltransferase): odhB (HHL28_13305).
- L-Glutamate <=> 2-Oxoglutarate. 2 L-Glutamate + NADP+ <=> L-Glutamine + 2-Oxoglutarate + NADPH + H+ (R00114, EC 1.4.1.13). Catalysed by glutamate synthase (NADPH) large chain: gltB (HHL28_01715); glutamate synthase (NADPH) small chain: HHL28_01725.
- N-Acetyl-L-glutamate <=> N-Acetyl-L-glutamate 5-phosphate. ATP + N-Acetyl-L-glutamate <=> ADP + N-Acetyl-L-glutamate 5-phosphate (R02649, EC 2.7.2.8). Catalysed by acetylglutamate kinase: argB (HHL28_00965).
- Protoporphyrin <=> Magnesium protoporphyrin. ATP + Protoporphyrin + Magnesium cation + H2O <=> ADP + Orthophosphate + Magnesium protoporphyrin + 2 H+ (R03877, EC 6.6.1.1). Catalysed by magnesium chelatase subunit I: bchI (HHL28_15135).
- Magnesium protoporphyrin monomethyl ester <=> 13(1)-Hydroxy-magnesium-protoporphyrin IX 13-monomethyl ester. Magnesium protoporphyrin monomethyl ester + NADPH + H+ + Oxygen <=> 13(1)-Hydroxy-magnesium-protoporphyrin IX 13-monomethyl ester + NADP+ + H2O (R06265, EC 1.14.13.81). Catalysed by magnesium-protoporphyrin IX monomethyl ester (oxidative) cyclase: acsF (HHL28_15265).
- 13(1)-Hydroxy-magnesium-protoporphyrin IX 13-monomethyl ester <=> 13(1)-Oxo-magnesium-protoporphyrin IX 13-monomethyl ester. 13(1)-Hydroxy-magnesium-protoporphyrin IX 13-monomethyl ester + NADPH + H+ + Oxygen <=> 13(1)-Oxo-magnesium-protoporphyrin IX 13-monomethyl ester + NADP+ + 2 H2O (R06266, EC 1.14.13.81). Catalysed by magnesium-protoporphyrin IX monomethyl ester (oxidative) cyclase: acsF.
- 13(1)-Oxo-magnesium-protoporphyrin IX 13-monomethyl ester <=> Divinylprotochlorophyllide. 13(1)-Oxo-magnesium-protoporphyrin IX 13-monomethyl ester + NADPH + H+ + Oxygen <=> Divinylprotochlorophyllide + NADP+ + 2 H2O (R06267, EC 1.14.13.81). Catalysed by magnesium-protoporphyrin IX monomethyl ester (oxidative) cyclase: acsF.
- L-Serine <=> O-Phospho-L-serine. O-Phospho-L-serine + H2O <=> L-Serine + Orthophosphate (R00582, EC 3.1.3.3). Catalysed by phosphoserine phosphatase: serB (HHL28_10880).
- O-Phospho-L-serine <=> 3-Phosphonooxypyruvate. O-Phospho-L-serine + 2-Oxoglutarate <=> 3-Phosphonooxypyruvate + L-Glutamate (R04173, EC 2.6.1.52). Catalysed by phosphoserine aminotransferase: HHL28_11205.
- L-Cystathionine <=> L-Cysteine. L-Cystathionine + H2O <=> L-Cysteine + Ammonia + 2-Oxobutanoate (R01001, EC 4.4.1.1). Catalysed by cystathionine gamma-lyase: HHL28_10930.
- L-Cystathionine <=> L-Homocysteine. L-Cystathionine + H2O <=> L-Homocysteine + Ammonia + Pyruvate (R01286, EC 4.4.1.13). Catalysed by cysteine-S-conjugate beta-lyase: metC (HHL28_07270).
- L-Homocysteine <=> L-Methionine. 5-Methyltetrahydrofolate + L-Homocysteine <=> Tetrahydrofolate + L-Methionine (R00946, EC 2.1.1.13). Catalysed by 5-methyltetrahydrofolate--homocysteine methyltransferase: metH (HHL28_01795).
- 2-Oxo-5-methylthiopentanoic acid <=> Homomethionine. 2-Oxo-5-methylthiopentanoic acid + L-Amino acid <=> Homomethionine + 2-Oxo acid (R08622, EC 2.6.1.-). Catalysed by branched-chain amino acid aminotransferase: HHL28_10325.
- 2-Phospho-D-glycerate <=> Phosphoenolpyruvate. 2-Phospho-D-glycerate <=> Phosphoenolpyruvate + H2O (R00658, EC 4.2.1.11). Catalysed by enolase 1/2/3: eno (HHL28_06955).
- 2-Phospho-D-glycerate <=> 3-Phospho-D-glycerate (R01518, EC 5.4.2.11). Catalysed by 2,3-bisphosphoglycerate-dependent phosphoglycerate mutase: gpmA (HHL28_02185).
- Ammonia <=> L-Glutamine. L-Glutamine + H2O <=> L-Glutamate + Ammonia (R00256, EC 3.5.1.2, 6.3.5.5). Catalysed by carbamoyl-phosphate synthase large subunit: carB; carbamoyl-phosphate synthase small subunit: carA; phosphoribosylformylglycinamidine synthase subunit PurQ / glutaminase: purQ (HHL28_08575).
- CDP-diacylglycerol <=> Phosphatidylserine. CDP-diacylglycerol + L-Serine <=> CMP + Phosphatidylserine (R01800, EC 2.7.8.8). Catalysed by CDP-diacylglycerol---serine O-phosphatidyltransferase: pssA (HHL28_05340).
- CDP-diacylglycerol <=> Phosphatidylcholine. CDP-diacylglycerol + Choline <=> CMP + Phosphatidylcholine (R05794, EC 2.7.8.24). Catalysed by phosphatidylcholine synthase: HHL28_06155.
- ADP <=> ATP. ATP + NDP <=> ADP + Nucleoside triphosphate (R00331, EC 2.7.4.6). Catalysed by nucleoside-diphosphate kinase: ndk (HHL28_04430).
- L-Ornithine <=> L-Glutamate 5-semialdehyde. L-Ornithine + 2-Oxoglutarate <=> L-Glutamate 5-semialdehyde + L-Glutamate (R00667, EC 2.6.1.13). Catalysed by ornithine--oxo-acid transaminase: rocD (HHL28_10470).
- N-Acetyl-L-glutamate 5-semialdehyde <=> N-Acetyl-L-glutamate 5-phosphate. N-Acetyl-L-glutamate 5-semialdehyde + Orthophosphate + NADP+ <=> N-Acetyl-L-glutamate 5-phosphate + NADPH + H+ (R03443, EC 1.2.1.38). Catalysed by N-acetyl-gamma-glutamyl-phosphate reductase: HHL28_05925.
- sn-Glycerol 3-phosphate <=> 1-Acyl-sn-glycerol 3-phosphate. Acyl phosphate + sn-Glycerol 3-phosphate <=> 1-Acyl-sn-glycerol 3-phosphate + Orthophosphate (R12241, EC 2.3.1.275). Catalysed by acyl phosphate:glycerol-3-phosphate acyltransferase: plsY (HHL28_08525).
- 2-Polyprenyl-6-methoxy-1,4-benzoquinone <=> 2-Polyprenyl-3-methyl-6-methoxy-1,4-benzoquinone. 2-Polyprenyl-6-methoxy-1,4-benzoquinone + S-Adenosyl-L-methionine <=> 2-Polyprenyl-3-methyl-6-methoxy-1,4-benzoquinone + S-Adenosyl-L-homocysteine (R08774). Catalysed by demethylmenaquinone methyltransferase / 2-methoxy-6-polyprenyl-1,4-benzoquinol methylase: ubiE.
- D-Fructose 1,6-bisphosphate <=> Glycerone phosphate + D-Glyceraldehyde 3-phosphate (R01068, EC 4.1.2.13). Catalysed by fructose-bisphosphate aldolase, class I: HHL28_09840.
- D-Glyceraldehyde 3-phosphate <=> 3-Phospho-D-glyceroyl phosphate. D-Glyceraldehyde 3-phosphate + Orthophosphate + NAD+ <=> 3-Phospho-D-glyceroyl phosphate + NADH + H+ (R01061, EC 1.2.1.12). Catalysed by glyceraldehyde 3-phosphate dehydrogenase (phosphorylating): gap (HHL28_09810).
- D-Glyceraldehyde 3-phosphate + D-Fructose 6-phosphate <=> D-Erythrose 4-phosphate + D-Xylulose 5-phosphate. D-Fructose 6-phosphate + D-Glyceraldehyde 3-phosphate <=> D-Erythrose 4-phosphate + D-Xylulose 5-phosphate (R01067, EC 2.2.1.1). Catalysed by transketolase: tkt (HHL28_01545), tkt (HHL28_09800).
- D-Glyceraldehyde 3-phosphate + Sedoheptulose 7-phosphate <=> D-Xylulose 5-phosphate + D-Ribose 5-phosphate. Sedoheptulose 7-phosphate + D-Glyceraldehyde 3-phosphate <=> D-Ribose 5-phosphate + D-Xylulose 5-phosphate (R01641, EC 2.2.1.1). Catalysed by transketolase: tkt.
- D-Ribose 5-phosphate <=> D-Ribulose 5-phosphate (R01056, EC 5.3.1.6). Catalysed by ribose 5-phosphate isomerase B: rpiB (HHL28_05745).
- D-Glyceraldehyde 3-phosphate + Sedoheptulose 7-phosphate <=> D-Erythrose 4-phosphate + D-Fructose 6-phosphate. Sedoheptulose 7-phosphate + D-Glyceraldehyde 3-phosphate <=> D-Erythrose 4-phosphate + D-Fructose 6-phosphate (R08575, EC 2.2.1.2). Catalysed by transaldolase: fsa (HHL28_13420).
- D-Fructose 6-phosphate <=> D-Fructose 1,6-bisphosphate. D-Fructose 1,6-bisphosphate + H2O <=> D-Fructose 6-phosphate + Orthophosphate (R00762, EC 3.1.3.11). Catalysed by fructose-1,6-bisphosphatase II / sedoheptulose-1,7-bisphosphatase: glpX (HHL28_05970).
- 2-Oxoadipate <=> Glutaryl-CoA. 2-Oxoadipate + CoA + NAD+ <=> Glutaryl-CoA + CO2 + NADH + H+ (R01933, EC 1.2.1.-). Catalysed by dihydrolipoyl dehydrogenase: lpdA; 2-oxoglutarate dehydrogenase E2 component (dihydrolipoamide succinyltransferase): odhB.
- (S)-Malate <=> Fumarate. (S)-Malate <=> Fumarate + H2O (R01082, EC 4.2.1.2). Catalysed by fumarate hydratase, class II: fumC (HHL28_03505).
- alpha-D-Glucose 6-phosphate <=> beta-D-Glucose 6-phosphate (R02739, EC 5.3.1.9). Catalysed by glucose-6-phosphate isomerase: pgi (HHL28_13050).
- beta-D-Glucose 6-phosphate <=> D-Glucono-1,5-lactone 6-phosphate. beta-D-Glucose 6-phosphate + NADP+ <=> D-Glucono-1,5-lactone 6-phosphate + NADPH + H+ (R02736, EC 1.1.1.363, 1.1.1.49). Catalysed by glucose-6-phosphate 1-dehydrogenase: zwf (HHL28_01885).
- beta-D-Glucose 6-phosphate <=> D-Glucono-1,5-lactone 6-phosphate. beta-D-Glucose 6-phosphate + NAD+ <=> D-Glucono-1,5-lactone 6-phosphate + NADH + H+ (R10907, EC 1.1.1.363). Catalysed by glucose-6-phosphate 1-dehydrogenase: zwf.
- alpha-D-Glucose 6-phosphate <=> beta-D-Fructose 6-phosphate (R02740, EC 5.3.1.9). Catalysed by glucose-6-phosphate isomerase: pgi.
- alpha-D-Glucose 6-phosphate <=> D-Fructose 6-phosphate (R13199, EC 5.3.1.9). Catalysed by glucose-6-phosphate isomerase: pgi.
- D-Glucose 6-phosphate <=> D-Fructose 6-phosphate (R00771, EC 5.3.1.9). Catalysed by glucose-6-phosphate isomerase: pgi.
- Starch <=> Maltose + Dextrin. Starch <=> Dextrin + Maltose (R02112, EC 3.2.1.1). Catalysed by maltose alpha-D-glucosyltransferase / alpha-amylase: HHL28_13470.
- Maltodextrin <=> Maltose. Maltodextrin + H2O <=> Maltose (R11262, EC 3.2.1.1). Catalysed by maltose alpha-D-glucosyltransferase / alpha-amylase: HHL28_13470.
- 1-Hydroxy-1,2-dihydrolycopene <=> 3,4-Dihydroanhydrorhodovibrin. 1-Hydroxy-1,2-dihydrolycopene + S-Adenosyl-L-methionine <=> 3,4-Dihydroanhydrorhodovibrin + S-Adenosyl-L-homocysteine (R07527, EC 2.1.1.210). Catalysed by demethylspheroidene O-methyltransferase: HHL28_17370.
- 3',4'-Dihydrorhodovibrin <=> 3,4,3',4'-Tetrahydrospirilloxanthin. 3',4'-Dihydrorhodovibrin + S-Adenosyl-L-methionine <=> 3,4,3',4'-Tetrahydrospirilloxanthin + S-Adenosyl-L-homocysteine (R07529, EC 2.1.1.210). Catalysed by demethylspheroidene O-methyltransferase: HHL28_17370.
- Succinate <=> Succinyl-CoA. ATP + Succinate + CoA <=> ADP + Orthophosphate + Succinyl-CoA (R00405, EC 6.2.1.5). Catalysed by succinyl-CoA synthetase alpha subunit: sucD (HHL28_01255); succinyl-CoA synthetase beta subunit: sucC (HHL28_01250).
- Succinate <=> Fumarate. Quinone + Succinate <=> Hydroquinone + Fumarate (R02164, EC 1.3.5.1). Catalysed by succinate dehydrogenase flavoprotein subunit: HHL28_12705; succinate dehydrogenase cytochrome b subunit: sdhC (HHL28_12695); succinate dehydrogenase membrane anchor subunit: sdhD (HHL28_12700).
- beta-Citronellol <=> (R)-(+)-Citronellal. beta-Citronellol + NAD+ <=> (R)-(+)-Citronellal + NADH + H+ (R10125, EC 1.1.1.-). Catalysed by citronellol/citronellal dehydrogenase: HHL28_09240.
- Fe-coproporphyrin III <=> Coproporphyrin III. Fe-coproporphyrin III + 2 H+ <=> Coproporphyrin III + Fe2+ (R11329, EC 4.99.1.9). Catalysed by protoporphyrin/coproporphyrin ferrochelatase: hemH.
- Aminofructose 6-phosphate <=> Iminoerythrose 4-phosphate. Aminofructose 6-phosphate + D-Ribose 5-phosphate <=> Iminoerythrose 4-phosphate + Sedoheptulose 7-phosphate (R06590, EC 2.2.1.1). Catalysed by transketolase: tkt.
- IMP <=> 1-(5'-Phosphoribosyl)-5-formamido-4-imidazolecarboxamide. IMP + H2O <=> 1-(5'-Phosphoribosyl)-5-formamido-4-imidazolecarboxamide (R01127, EC 3.5.4.10). Catalysed by phosphoribosylaminoimidazolecarboxamide formyltransferase / IMP cyclohydrolase: purH (HHL28_08920).
- IMP <=> Xanthosine 5'-phosphate. IMP + NAD+ + H2O <=> Xanthosine 5'-phosphate + NADH + H+ (R01130, EC 1.1.1.205). Catalysed by IMP dehydrogenase: guaB (HHL28_08075).
- Xanthosine 5'-phosphate <=> Xanthine. Xanthosine 5'-phosphate + Diphosphate <=> Xanthine + 5-Phospho-alpha-D-ribose 1-diphosphate (R02142, EC 2.4.2.22). Catalysed by xanthine phosphoribosyltransferase: gpt (HHL28_14240).
- Xanthosine 5'-phosphate <=> Xanthosine. Xanthosine 5'-phosphate + H2O <=> Xanthosine + Orthophosphate (R02719, EC 3.1.3.5). Catalysed by 5'/3'-nucleotidase: surE (HHL28_06060), surE (HHL28_08145).
- Sulfate <=> Adenylyl sulfate. ATP + Sulfate <=> Diphosphate + Adenylyl sulfate (R00529, EC 2.7.7.4). Catalysed by bifunctional enzyme CysN/CysC: cysC (HHL28_03080); sulfate adenylyltransferase subunit 2: cysD (HHL28_03085).
- L-Leucine <=> 4-Methyl-2-oxopentanoate. L-Leucine + 2-Oxoglutarate <=> 4-Methyl-2-oxopentanoate + L-Glutamate (R01090, EC 2.6.1.42). Catalysed by branched-chain amino acid aminotransferase: HHL28_10325.
- 5-Phosphoribosylamine <=> 5'-Phosphoribosylglycinamide. ATP + 5-Phosphoribosylamine + Glycine <=> ADP + Orthophosphate + 5'-Phosphoribosylglycinamide (R04144, EC 6.3.4.13). Catalysed by phosphoribosylamine---glycine ligase: purD (HHL28_12945).
- 5'-Phosphoribosyl-N-formylglycinamide <=> 2-(Formamido)-N1-(5'-phosphoribosyl)acetamidine. ATP + 5'-Phosphoribosyl-N-formylglycinamide + L-Glutamine + H2O <=> ADP + Orthophosphate + 2-(Formamido)-N1-(5'-phosphoribosyl)acetamidine + L-Glutamate (R04463, EC 6.3.5.3). Catalysed by phosphoribosylformylglycinamidine synthase subunit PurS: purS (HHL28_13960); phosphoribosylformylglycinamidine synthase subunit PurQ / glutaminase: purQ; phosphoribosylformylglycinamidine synthase subunit PurL: purL (HHL28_08580).
- 5-Carboxyamino-1-(5-phospho-D-ribosyl)imidazole <=> 1-(5-Phospho-D-ribosyl)-5-amino-4-imidazolecarboxylate (R07405, EC 5.4.99.18). Catalysed by 5-(carboxyamino)imidazole ribonucleotide mutase: purE (HHL28_03590).
- 1-(5'-Phosphoribosyl)-5-amino-4-imidazolecarboxamide <=> 1-(5'-Phosphoribosyl)-5-formamido-4-imidazolecarboxamide. 10-Formyltetrahydrofolate + 1-(5'-Phosphoribosyl)-5-amino-4-imidazolecarboxamide <=> Tetrahydrofolate + 1-(5'-Phosphoribosyl)-5-formamido-4-imidazolecarboxamide (R04560, EC 2.1.2.3). Catalysed by phosphoribosylaminoimidazolecarboxamide formyltransferase / IMP cyclohydrolase: purH.
- 2-Octaprenyl-6-methoxy-1,4-benzoquinone <=> 2-Octaprenyl-3-methyl-6-methoxy-1,4-benzoquinone. 2-Octaprenyl-6-methoxy-1,4-benzoquinone + S-Adenosyl-L-methionine <=> 2-Octaprenyl-3-methyl-6-methoxy-1,4-benzoquinone + S-Adenosyl-L-homocysteine (R04990). Catalysed by demethylmenaquinone methyltransferase / 2-methoxy-6-polyprenyl-1,4-benzoquinol methylase: ubiE.
- Ethanol <=> Acetaldehyde. Ethanol + 2 Ferricytochrome c <=> 2 Ferrocytochrome c + Acetaldehyde + 2 H+ (R05198, EC 1.1.2.8). Catalysed by alcohol dehydrogenase (cytochrome c): HHL28_03020.
- 2-Octaprenyl-3-methyl-5-hydroxy-6-methoxy-1,4-benzoquinone <=> Ubiquinone-8. 2-Octaprenyl-3-methyl-5-hydroxy-6-methoxy-1,4-benzoquinone + S-Adenosyl-L-methionine <=> Ubiquinone-8 + S-Adenosyl-L-homocysteine (R05614, EC 2.1.1.64). Catalysed by 2-polyprenyl-6-hydroxyphenyl methylase / 3-demethylubiquinone-9 3-methyltransferase: ubiG.
- Chlorophyllide <=> Protochlorophyllide. Chlorophyllide + Oxidized ferredoxin + 2 ADP + 2 Orthophosphate <=> Protochlorophyllide + Reduced ferredoxin + 2 ATP + 2 H2O (R06282, EC 1.3.7.7). Catalysed by light-independent protochlorophyllide reductase subunit L: HHL28_15300.
- Chlorophyllide <=> Chlorophyll a. Chlorophyllide + Phytyl diphosphate <=> Chlorophyll a + Diphosphate (R06284, EC 2.5.1.62). Catalysed by chlorophyll/bacteriochlorophyll a synthase: chlG (HHL28_15150).
- Chlorophyllide b <=> Chlorophyll b. Chlorophyllide b + Phytyl diphosphate <=> Chlorophyll b + Diphosphate (R09067, EC 2.5.1.62). Catalysed by chlorophyll/bacteriochlorophyll a synthase: chlG.
- Chlorophyllide <=> 3-Vinylbacteriochlorophyllide a. Chlorophyllide + 2 Reduced ferredoxin + ATP + H2O + 2 H+ <=> 3-Vinylbacteriochlorophyllide a + 2 Oxidized ferredoxin + ADP + Orthophosphate (R09053, EC 1.3.7.15). Catalysed by 3,8-divinyl chlorophyllide a/chlorophyllide a reductase subunit Z: bchZ (HHL28_17350).
- 3-Vinylbacteriochlorophyllide a <=> 3-Hydroxyethylbacteriochlorophyllide a. 3-Vinylbacteriochlorophyllide a + H2O <=> 3-Hydroxyethylbacteriochlorophyllide a (R09054, EC 4.2.1.165). Catalysed by 3-vinyl bacteriochlorophyllide hydratase: bchF (HHL28_15320).
- Bacteriochlorophyllide a <=> Geranylgeranyl bacteriochlorophyllide a. Geranylgeranyl diphosphate + Bacteriochlorophyllide a <=> Geranylgeranyl bacteriochlorophyllide a + Diphosphate (R11514, EC 2.5.1.133). Catalysed by chlorophyll/bacteriochlorophyll a synthase: chlG.
- Chlorophyllide <=> 3-Hydroxyethylchlorophyllide a. Chlorophyllide + H2O <=> 3-Hydroxyethylchlorophyllide a (R09059, EC 4.2.1.165). Catalysed by 3-vinyl bacteriochlorophyllide hydratase: bchF.
- 3-Hydroxyethylchlorophyllide a <=> 3-Hydroxyethylbacteriochlorophyllide a. 3-Hydroxyethylchlorophyllide a + 2 Reduced ferredoxin + ATP + H2O + 2 H+ <=> 3-Hydroxyethylbacteriochlorophyllide a + 2 Oxidized ferredoxin + ADP + Orthophosphate (R09060, EC 1.3.7.15). Catalysed by 3,8-divinyl chlorophyllide a/chlorophyllide a reductase subunit Z: bchZ.
- dTDP-6-deoxy-beta-L-talose <=> dTDP-L-rhamnose (R10279, EC 5.1.3.25). Catalysed by dTDP-L-rhamnose 4-epimerase: HHL28_10720.
- UDP-glucose <=> D-Glucose 1-phosphate. UTP + D-Glucose 1-phosphate <=> Diphosphate + UDP-glucose (R00289, EC 2.7.7.9). Catalysed by UTP--glucose-1-phosphate uridylyltransferase: galU (HHL28_11740).
- Sucrose <=> D-Fructose. Sucrose + H2O <=> D-Fructose + D-Glucose (R00801, EC 3.2.1.20). Catalysed by alpha-glucosidase: HHL28_04530.
- alpha,alpha'-Trehalose 6-phosphate <=> alpha,alpha-Trehalose. alpha,alpha'-Trehalose 6-phosphate + H2O <=> alpha,alpha-Trehalose + Orthophosphate (R02778, EC 3.1.3.12). Catalysed by trehalose 6-phosphate phosphatase: otsB (HHL28_05395).
- Enzyme N6-(dihydrolipoyl)lysine + NAD+ <=> Enzyme N6-(lipoyl)lysine + NADH + H+ (R07618, EC 1.8.1.4). Catalysed by dihydrolipoyl dehydrogenase: lpdA.

## Other genes on the map
- plsX (HHL28_05820): phosphate acyltransferase [K03621; EC 2.3.1.274]
- aguB (HHL28_02775): N-carbamoylputrescine amidase [K12251; EC 3.5.1.53]

## Modules complete in this genome
- Valine/isoleucine biosynthesis, pyruvate => valine / 2-oxobutanoate => isoleucine (M00019)
- Tryptophan biosynthesis, chorismate => tryptophan (M00023)
